# Cardiolipin Biosynthesis CL(11:0/18:2(9Z,11Z)/19:0/24:0) (SMP0611068)

Organism: Rattus norvegicus
Category: Metabolite Pathway / Metabolic
Propagated by homology from SMP0185271

## Summary
Cardiolipin (CL) is an important component of the inner mitochondrial membrane where it constitutes about 20% of the total lipid composition. It is essential for the optimal function of numerous enzymes that are involved in mitochondrial energy metabolism (Wikipedia). Cardiolipin biosynthesis occurs mainly in the mitochondria, but there also exists an alternative synthesis route for CDP-diacylglycerol that takes place in the endoplasmic reticulum. This second route may supplement this pathway. All membrane-localized enzymes are coloured dark green in the image. First, dihydroxyacetone phosphate (or glycerone phosphate) from glycolysis is used by the cytosolic enzyme glycerol-3-phosphate dehydrogenase [NAD(+)] to synthesize sn-glycerol 3-phosphate. Second, the mitochondrial outer membrane enzyme glycerol-3-phosphate acyltransferase esterifies an acyl-group to the sn-1 position of sn-glycerol 3-phosphate to form 1-acyl-sn-glycerol 3-phosphate (lysophosphatidic acid or LPA). Third, the enzyme 1-acyl-sn-glycerol-3-phosphate acyltransferase converts LPA into phosphatidic acid (PA or 1,2-diacyl-sn-glycerol 3-phosphate) by esterifying an acyl-group to the sn-2 position of the glycerol backbone. PA is then transferred to the inner mitochondrial membrane to continue cardiolipin synthesis. Fourth, magnesium-dependent phosphatidate cytidylyltransferase catalyzes the conversion of PA into CDP-diacylglycerol. Fifth, CDP-diacylglycerol--glycerol-3-phosphate 3-phosphatidyltransferase synthesizes phosphatidylglycerophosphate (PGP). Sixth, phosphatidylglycerophosphatase and protein-tyrosine phosphatase dephosphorylates PGP to form phosphatidylglycerol (PG). Last, cardiolipin synthase catalyzes the synthesis of cardiolipin by transferring a phosphatidyl group from a second CDP-diacylglycerol to PG. It requires a divalent metal cation cofactor.

## References
PMID 15057822, PMID 22673903, PMID 15489334, PMID 15632090